Amino acid metabolism: Valine, Leucine and Isoleucine biosynthesis in an organism or community that the file does not name
Subsystem of SRR9275499.asm1 (Gibbons-Lab/2021_microbiome_course_data), a genome-scale metabolic model of an organism or community that the file does not name. It holds 3 reactions and 3 genes.
The model file names no subsystems; reactions are grouped by the subsystem or pathway that their identifiers have in BiGG, VMH, KEGG or MetaCyc, so a group may be only a fragment of its pathway.

1. Acetolactate synthase (step 2) (ACLSb)
   2-(alpha-Hydroxyethyl)thiamine diphosphate + Pyruvate -> (S)-2-Acetolactate + Thiamine diphosphate  (cytosol)
   Genes: k141_41_11 or k141_41_12

2. Ketol-acid reductoisomerase (KARI_1)
   (S)-2-Aceto-2-hydroxybutanoate -> (R)-3-Hydroxy-3-methyl-2-oxopentanoate  (cytosol)
   Genes: k141_76_23

3. Ketol-acid reductoisomerase, (R)-2,3-Dihydroxy-3-methylpentanoate forming (KARI_23dhmp_1)
   (R)-3-Hydroxy-3-methyl-2-oxopentanoate + H+ + NADPH -> (R)-2,3-Dihydroxy-3-methylpentanoate + NADP+  (cytosol)
   Genes: k141_76_23